2-Oxocarboxylic acid metabolism - Streptococcus thermophilus JIM 8232
KEGG pathway stu01210
Organism: Streptococcus thermophilus JIM 8232 (Prokaryotes > Bacteria > Bacilli > Streptococcus)
Genes are placed on KEGG's reference pathway by orthology. The organism may not use every step.
Only part of this genome's gene assignments is listed here.
Class: Pathway map

2-Oxocarboxylic acids, also called 2-oxo acids and alpha-keto acids, are the most elementary set of metabolites that includes pyruvate (2-oxopropanoate), 2-oxobutanoate, oxaloacetate (2-oxosuccinate) and 2-oxoglutarate. This diagram illustrates the architecture of chain extension and modification reaction modules for 2-oxocarboxylic acids. The chain extension module RM001 is a tricarboxylic pathway where acetyl-CoA derived carbon is used to extend the chain length by one. The chain modification modules RM002 (including RM032) and RM033, together with a reductive amination step (RC00006 or RC00036), generate basic and branched-chain amino acids, respectively. The modification module RM030 is used in the biosynthesis of glucosinolates, a class of plant secondary metabolites, for conversion to oxime followed by addition of thio-glucose moiety. Furthermore, the chain extension from 2-oxoadipate to 2-oxosuberate is followed by coenzyme B biosynthesis in methonogenic archaea.

Valine/isoleucine biosynthesis, pyruvate => valine / 2-oxobutanoate => isoleucine (module M00019, complete in this genome)
1. Pyruvate => (S)-2-Acetolactate. (S)-2-Acetolactate + CO2 <=> 2 Pyruvate (R00226, EC 2.2.1.6). Catalysed by acetolactate synthase I/II/III large subunit: als (STH8232_1123), ilvB (STH8232_2157); acetolactate synthase I/III small subunit: STH8232_2156.
2. (S)-2-Acetolactate <=> 3-Hydroxy-3-methyl-2-oxobutanoic acid (R05071, EC 1.1.1.86). Catalysed by ketol-acid reductoisomerase: STH8232_2154.
3. 3-Hydroxy-3-methyl-2-oxobutanoic acid => (R)-2,3-Dihydroxy-3-methylbutanoate. (R)-2,3-Dihydroxy-3-methylbutanoate + NADP+ <=> 3-Hydroxy-3-methyl-2-oxobutanoic acid + NADPH + H+ (R04440, EC 1.1.1.86). Catalysed by ketol-acid reductoisomerase: STH8232_2154.
* Alternative to steps 2-3: (S)-2-Acetolactate => (R)-2,3-Dihydroxy-3-methylbutanoate. (R)-2,3-Dihydroxy-3-methylbutanoate + NADP+ <=> (S)-2-Acetolactate + NADPH + H+ (R04439, EC 1.1.1.86). Catalysed by ketol-acid reductoisomerase: STH8232_2154.
4. (R)-2,3-Dihydroxy-3-methylbutanoate => 3-Methyl-2-oxobutanoic acid. (R)-2,3-Dihydroxy-3-methylbutanoate <=> 3-Methyl-2-oxobutanoic acid + H2O (R04441, EC 4.2.1.9). Catalysed by dihydroxy-acid dehydratase: ilvD (STH8232_1847), STH8232_2158.
5. 3-Methyl-2-oxobutanoic acid <=> L-Valine. L-Valine + 2-Oxoglutarate <=> 3-Methyl-2-oxobutanoic acid + L-Glutamate (R01214, EC 2.6.1.42). Catalysed by branched-chain amino acid aminotransferase: bcaT (STH8232_0775).
6. New starting compound: 2-Oxobutanoate => (S)-2-Aceto-2-hydroxybutanoate. Pyruvate + 2-Oxobutanoate <=> (S)-2-Aceto-2-hydroxybutanoate + CO2 (R08648, EC 2.2.1.6). Catalysed by acetolactate synthase I/II/III large subunit: als, ilvB; acetolactate synthase I/III small subunit: STH8232_2156.
7. (S)-2-Aceto-2-hydroxybutanoate <=> (R)-3-Hydroxy-3-methyl-2-oxopentanoate (R05069, EC 1.1.1.86). Catalysed by ketol-acid reductoisomerase: STH8232_2154.
8. (R)-3-Hydroxy-3-methyl-2-oxopentanoate => (R)-2,3-Dihydroxy-3-methylpentanoate. (R)-2,3-Dihydroxy-3-methylpentanoate + NADP+ <=> (R)-3-Hydroxy-3-methyl-2-oxopentanoate + NADPH + H+ (R05068, EC 1.1.1.86). Catalysed by ketol-acid reductoisomerase: STH8232_2154.
9. (R)-2,3-Dihydroxy-3-methylpentanoate => (S)-3-Methyl-2-oxopentanoic acid. (R)-2,3-Dihydroxy-3-methylpentanoate <=> (S)-3-Methyl-2-oxopentanoic acid + H2O (R05070, EC 4.2.1.9). Catalysed by dihydroxy-acid dehydratase: ilvD, STH8232_2158.
10. (S)-3-Methyl-2-oxopentanoic acid <=> L-Isoleucine. L-Isoleucine + 2-Oxoglutarate <=> (S)-3-Methyl-2-oxopentanoic acid + L-Glutamate (R02199, EC 2.6.1.42). Catalysed by branched-chain amino acid aminotransferase: bcaT.

Citrate cycle, first carbon oxidation, oxaloacetate => 2-oxoglutarate (module M00010, complete in this genome)
1. Oxaloacetate + Acetyl-CoA => Citrate. Citrate + CoA <=> Acetyl-CoA + H2O + Oxaloacetate (R00351, EC 2.3.3.1, 2.3.3.5). Catalysed by citrate synthase: citZ (STH8232_1492).
2. Citrate => Isocitrate. Citrate <=> cis-Aconitate + H2O (R01325, EC 4.2.1.3). Catalysed by aconitate hydratase: citB (STH8232_1493). Then: Isocitrate <=> cis-Aconitate + H2O (R01900, EC 4.2.1.3). Catalysed by aconitate hydratase: citB. Alternatively: Citrate <=> Isocitrate (R01324, EC 4.2.1.3). Catalysed by aconitate hydratase: citB.
3. Isocitrate => 2-Oxoglutarate. Isocitrate + NADP+ <=> Oxalosuccinate + NADPH + H+ (R01899, EC 1.1.1.42). Catalysed by isocitrate dehydrogenase: icd (STH8232_1491). Then: Oxalosuccinate <=> 2-Oxoglutarate + CO2 (R00268, EC 1.1.1.42). Catalysed by isocitrate dehydrogenase: icd. Alternatively: Isocitrate + NADP+ <=> 2-Oxoglutarate + CO2 + NADPH + H+ (R00267, EC 1.1.1.42). Catalysed by isocitrate dehydrogenase: icd.

Ornithine biosynthesis, glutamate => ornithine (module M00028, complete in this genome)
1. L-Glutamate => N-Acetyl-L-glutamate. Acetyl-CoA + L-Glutamate <=> CoA + N-Acetyl-L-glutamate (R00259, EC 2.3.1.1). Catalysed by glutamate N-acetyltransferase / amino-acid N-acetyltransferase: argJ (STH8232_0576).
2. N-Acetyl-L-glutamate => N-Acetyl-L-glutamate 5-phosphate. ATP + N-Acetyl-L-glutamate <=> ADP + N-Acetyl-L-glutamate 5-phosphate (R02649, EC 2.7.2.8). Catalysed by acetylglutamate kinase: argB (STH8232_0577).
3. N-Acetyl-L-glutamate 5-phosphate => N-Acetyl-L-glutamate 5-semialdehyde. N-Acetyl-L-glutamate 5-semialdehyde + Orthophosphate + NADP+ <=> N-Acetyl-L-glutamate 5-phosphate + NADPH + H+ (R03443, EC 1.2.1.38). Catalysed by N-acetyl-gamma-glutamyl-phosphate reductase: argC (STH8232_0575).
4. N-Acetyl-L-glutamate 5-semialdehyde => N-Acetylornithine. N-Acetylornithine + 2-Oxoglutarate <=> N-Acetyl-L-glutamate 5-semialdehyde + L-Glutamate (R02283, EC 2.6.1.11). Catalysed by acetylornithine/N-succinyldiaminopimelate aminotransferase: argD (STH8232_0578).
5. N-Acetylornithine => L-Ornithine. N-Acetylornithine + L-Glutamate <=> L-Ornithine + N-Acetyl-L-glutamate (R02282, EC 2.3.1.35). Catalysed by glutamate N-acetyltransferase / amino-acid N-acetyltransferase: argJ.

Leucine biosynthesis, 2-oxoisovalerate => 2-oxoisocaproate (module M00432, complete in this genome)
1. 3-Methyl-2-oxobutanoic acid + Acetyl-CoA => alpha-Isopropylmalate. alpha-Isopropylmalate + CoA <=> Acetyl-CoA + 3-Methyl-2-oxobutanoic acid + H2O (R01213, EC 2.3.3.13). Catalysed by 2-isopropylmalate synthase: STH8232_1409.
2. alpha-Isopropylmalate => (2R,3S)-3-Isopropylmalate. alpha-Isopropylmalate <=> 2-Isopropylmaleate + H2O (R03968, EC 4.2.1.33). Catalysed by 3-isopropylmalate/(R)-2-methylmalate dehydratase large subunit: valS-1 (STH8232_1406); 3-isopropylmalate/(R)-2-methylmalate dehydratase small subunit: leuD (STH8232_1405). Then: (2R,3S)-3-Isopropylmalate <=> 2-Isopropylmaleate + H2O (R04001, EC 4.2.1.33). Catalysed by 3-isopropylmalate/(R)-2-methylmalate dehydratase large subunit: valS-1; 3-isopropylmalate/(R)-2-methylmalate dehydratase small subunit: leuD.
3. (2R,3S)-3-Isopropylmalate => 4-Methyl-2-oxopentanoate. (2R,3S)-3-Isopropylmalate + NAD+ <=> (2S)-2-Isopropyl-3-oxosuccinate + NADH + H+ (R04426, EC 1.1.1.85). Catalysed by 3-isopropylmalate dehydrogenase: STH8232_1408. Then: 4-Methyl-2-oxopentanoate + CO2 <=> (2S)-2-Isopropyl-3-oxosuccinate (R01652). Non-enzymatic.

Isoleucine biosynthesis, pyruvate => 2-oxobutanoate (module M00535, partly present)
1. Pyruvate => (R)-2-Methylmalate. Reaction R07399.
2. (R)-2-Methylmalate => 2-Methylmaleate. (R)-2-Methylmalate <=> 2-Methylmaleate + H2O (R03896, EC 4.2.1.35). Catalysed by 3-isopropylmalate/(R)-2-methylmalate dehydratase large subunit: valS-1; 3-isopropylmalate/(R)-2-methylmalate dehydratase small subunit: leuD.
3. 2-Methylmaleate => D-erythro-3-Methylmalate. 2-Methylmaleate + H2O <=> D-erythro-3-Methylmalate (R03898, EC 4.2.1.35). Catalysed by 3-isopropylmalate/(R)-2-methylmalate dehydratase large subunit: valS-1; 3-isopropylmalate/(R)-2-methylmalate dehydratase small subunit: leuD.
4. D-erythro-3-Methylmalate => 2-Oxobutanoate. 2-Oxobutanoate + CO2 + NADH + H+ <=> D-erythro-3-Methylmalate + NAD+ (R00994, EC 1.1.1.85). Catalysed by 3-isopropylmalate dehydrogenase: STH8232_1408.

Further reactions
* L-Aspartate => 4-Phospho-L-aspartate. ATP + L-Aspartate <=> ADP + 4-Phospho-L-aspartate (R00480, EC 2.7.2.4). Catalysed by aspartate kinase: lysC (STH8232_0487).
* 4-Phospho-L-aspartate => L-Aspartate 4-semialdehyde. L-Aspartate 4-semialdehyde + Orthophosphate + NADP+ <=> 4-Phospho-L-aspartate + NADPH + H+ (R02291, EC 1.2.1.11). Catalysed by aspartate-semialdehyde dehydrogenase: asd (STH8232_1523).
* 2-Oxoglutarate <=> L-Glutamate. L-Alanine + 2-Oxoglutarate <=> Pyruvate + L-Glutamate (R00258, EC 2.6.1.2). Catalysed by alanine-synthesizing transaminase: STH8232_1880.
* 2-Oxoglutarate => Succinyl-CoA. 2-Oxoglutarate + CoA + NAD+ <=> Succinyl-CoA + CO2 + NADH + H+ (R08549, EC 1.2.1.105). Catalysed by dihydrolipoyl dehydrogenase: acoL (STH8232_1235).
* 2-Oxoadipate => Glutaryl-CoA. 2-Oxoadipate + CoA + NAD+ <=> Glutaryl-CoA + CO2 + NADH + H+ (R01933, EC 1.2.1.-). Catalysed by dihydrolipoyl dehydrogenase: acoL.
* Pyruvate => Acetyl-CoA. Pyruvate + CoA + NAD+ <=> Acetyl-CoA + CO2 + NADH + H+ (R00209, EC 1.2.1.104). Catalysed by pyruvate dehydrogenase E1 component subunit alpha: acoA (STH8232_1239); pyruvate dehydrogenase E1 component subunit beta: acoB (STH8232_1238); dihydrolipoyl dehydrogenase: acoL; pyruvate dehydrogenase E2 component (dihydrolipoyllysine-residue acetyltransferase): acoC (STH8232_1236).
* (S)-2-Acetolactate => (R)-Acetoin. (S)-2-Acetolactate <=> (R)-Acetoin + CO2 (R02948, EC 4.1.1.5). Catalysed by acetolactate decarboxylase: aldB (STH8232_1124).
* 3-Methyl-2-oxobutanoic acid => 2-Methylpropanoyl-CoA. 3-Methyl-2-oxobutanoic acid + CoA + NAD+ <=> 2-Methylpropanoyl-CoA + CO2 + NADH + H+ (R01210, EC 1.2.1.25). Catalysed by dihydrolipoyl dehydrogenase: acoL.
* 2-Oxobutanoate <=> (S)-2-Aminobutanoate. (S)-2-Aminobutanoate + 2-Oxoglutarate <=> 2-Oxobutanoate + L-Glutamate (R10991, EC 2.6.1.42). Catalysed by branched-chain amino acid aminotransferase: bcaT.
* (S)-3-Methyl-2-oxopentanoic acid => (S)-2-Methylbutanoyl-CoA. (S)-3-Methyl-2-oxopentanoic acid + CoA + NAD+ <=> (S)-2-Methylbutanoyl-CoA + CO2 + NADH + H+ (R03171, EC 1.2.1.25). Catalysed by dihydrolipoyl dehydrogenase: acoL.
* alpha-Isopropylmalate => (2R,3S)-3-Isopropylmalate. (2R,3S)-3-Isopropylmalate <=> alpha-Isopropylmalate (R10170, EC 4.2.1.33). Catalysed by 3-isopropylmalate/(R)-2-methylmalate dehydratase large subunit: valS-1; 3-isopropylmalate/(R)-2-methylmalate dehydratase small subunit: leuD.
* (2R,3S)-3-Isopropylmalate => 4-Methyl-2-oxopentanoate. (2R,3S)-3-Isopropylmalate + NAD+ <=> 4-Methyl-2-oxopentanoate + CO2 + NADH + H+ (R10052, EC 1.1.1.85). Catalysed by 3-isopropylmalate dehydrogenase: STH8232_1408.
* 4-Methyl-2-oxopentanoate <=> L-Leucine. L-Leucine + 2-Oxoglutarate <=> 4-Methyl-2-oxopentanoate + L-Glutamate (R01090, EC 2.6.1.42). Catalysed by branched-chain amino acid aminotransferase: bcaT.
* 4-Methyl-2-oxopentanoate => 3-Methylbutanoyl-CoA. 4-Methyl-2-oxopentanoate + CoA + NAD+ <=> 3-Methylbutanoyl-CoA + CO2 + NADH + H+ (R01651, EC 1.2.1.25). Catalysed by dihydrolipoyl dehydrogenase: acoL.
* 2-(2'-Methylthio)ethylmalic acid <=> 3-(2'-Methylthio)ethylmalic acid (R08620, EC 4.2.1.170). Catalysed by 3-isopropylmalate/(R)-2-methylmalate dehydratase large subunit: valS-1.
* Links 2-Oxo-5-methylthiopentanoic acid and Homomethionine. 2-Oxo-5-methylthiopentanoic acid + L-Amino acid <=> Homomethionine + 2-Oxo acid (R08622, EC 2.6.1.-). Catalysed by branched-chain amino acid aminotransferase: bcaT.
* 2-(3'-Methylthio)propylmalic acid <=> 3-(3'-Methylthio)propylmalic acid (R08624, EC 4.2.1.170). Catalysed by 3-isopropylmalate/(R)-2-methylmalate dehydratase large subunit: valS-1.
* Links 2-Oxo-6-methylthiohexanoic acid and Dihomomethionine. 2-Oxo-6-methylthiohexanoic acid + L-Amino acid <=> Dihomomethionine + 2-Oxo acid (R08626, EC 2.6.1.-). Catalysed by branched-chain amino acid aminotransferase: bcaT.
* 2-(4'-Methylthio)butylmalic acid <=> 3-(4'-Methylthio)butylmalic acid (R08628, EC 4.2.1.170). Catalysed by 3-isopropylmalate/(R)-2-methylmalate dehydratase large subunit: valS-1.
* 2-(5'-Methylthio)pentylmalic acid <=> 3-(5'-Methylthio)pentylmalic acid (R08634, EC 4.2.1.170). Catalysed by 3-isopropylmalate/(R)-2-methylmalate dehydratase large subunit: valS-1.
* 2-(6'-Methylthio)hexylmalic acid <=> 3-(6'-Methylthio)hexylmalic acid (R08641, EC 4.2.1.170). Catalysed by 3-isopropylmalate/(R)-2-methylmalate dehydratase large subunit: valS-1.
* 2-(7'-Methylthio)heptylmalic acid <=> 3-(7'-Methylthio)heptylmalic acid (R08645, EC 4.2.1.170). Catalysed by 3-isopropylmalate/(R)-2-methylmalate dehydratase large subunit: valS-1.

Modules complete in this genome
* Valine/isoleucine biosynthesis, pyruvate => valine / 2-oxobutanoate => isoleucine (M00019)
* Ornithine biosynthesis, glutamate => ornithine (M00028)
* Citrate cycle, first carbon oxidation, oxaloacetate => 2-oxoglutarate (M00010)
* Leucine biosynthesis, 2-oxoisovalerate => 2-oxoisocaproate (M00432)
* Pyruvate oxidation, pyruvate => acetyl-CoA (M00307)

Related pathways
* Citrate cycle (TCA cycle); Arginine biosynthesis; Alanine, aspartate and glutamate metabolism; Glycine, serine and threonine metabolism; Cysteine and methionine metabolism; Valine, leucine and isoleucine biosynthesis; Lysine biosynthesis; Pyruvate metabolism; Propanoate metabolism; Methane metabolism
